One subsystem of SRR9205936.asm1 (Gibbons-Lab/2021_microbiome_course_data), a genome-scale metabolic model of an organism or community that the file does not name: 38 reactions and 13 genes.
The model file names no subsystems; reactions are grouped by the subsystem or pathway that their identifiers have in BiGG, VMH, KEGG or MetaCyc, so a group may be only a fragment of its pathway.

reaction | equation | compartment | EC | gene rule | PMID
Acyl-CoA dehydrogenase (hexanoyl-CoA) | FAD + Hexanoyl-CoA (n-C6:0CoA) <=> FADH2 + Trans-Hex-2-enoyl-CoA | cytosol | 1.3.99.3 | k141_53_147 | -
3-hydroxyacyl-CoA dehydratase (3-hydroxyhexanoyl-CoA) | (S)-3-Hydroxyhexanoyl-CoA <=> H2O + Trans-Hex-2-enoyl-CoA | cytosol | 4.2.1.17, 4.2.1.74 | k141_72_9 | -
Acyl-CoA dehydrogenase (octanoyl-CoA) | FAD + Octanoyl-CoA (n-C8:0CoA) <=> FADH2 + Trans-Oct-2-enoyl-CoA | cytosol | 1.3.3.6, 1.3.8.7, 1.3.8.8, 1.3.99.-, 1.3.99.3 | k141_53_147 | -
3-hydroxyacyl-CoA dehydratase (3-hydroxyoctanoyl-CoA) | (S)-3-Hydroxyoctanoyl-CoA <=> H2O + Trans-Oct-2-enoyl-CoA | cytosol | 4.2.1.17, 4.2.1.74 | k141_72_9 | -
Acyl-CoA dehydrogenase (decanoyl-CoA) | Decanoyl-CoA (n-C10:0CoA) + FAD <=> Trans-Dec-2-enoyl-CoA + FADH2 | cytosol | 1.3.99.3 | k141_53_147 | -
3-hydroxyacyl-CoA dehydratase (3-hydroxydecanoyl-CoA) | (S)-3-Hydroxydecanoyl-CoA <=> Trans-Dec-2-enoyl-CoA + H2O | cytosol | 4.2.1.17, 4.2.1.74 | k141_72_9 | -
Acyl-CoA dehydrogenase (dodecanoyl-CoA) | Dodecanoyl-CoA (n-C12:0CoA) + FAD <=> Trans-Dodec-2-enoyl-CoA + FADH2 | cytosol | 1.3.3.6, 1.3.8.7, 1.3.8.8, 1.3.99.-, 1.3.99.3 | k141_53_147 | -
3-hydroxyacyl-CoA dehydratase (3-hydroxydodecanoyl-CoA) | (S)-3-Hydroxydodecanoyl-CoA <=> Trans-Dodec-2-enoyl-CoA + H2O | cytosol | 4.2.1.17, 4.2.1.74 | k141_72_9 | -
Acyl-CoA dehydrogenase (tetradecanoyl-CoA) | FAD + Tetradecanoyl-CoA (n-C14:0CoA) <=> FADH2 + Trans-Tetradec-2-enoyl-CoA | cytosol | 1.3.3.6, 1.3.8.7, 1.3.8.8, 1.3.8.9, 1.3.99.-, 1.3.99.3 | k141_53_147 | -
3-cis-2-trans-enoyl-CoA isomerase | Tetradecenoyl-CoA (n-C14:1CoA) <=> Trans-Tetradec-2-enoyl-CoA | cytosol | 5.3.3.8 | k141_72_9 | -
3-hydroxyacyl-CoA dehydratase (3-hydroxytetradecanoyl-CoA) | (S)-3-Hydroxytetradecanoyl-CoA <=> H2O + Trans-Tetradec-2-enoyl-CoA | cytosol | 4.2.1.17, 4.2.1.74 | k141_72_9 | -
Acyl-CoA dehydrogenase (octadecanoyl-CoA) | FAD + Stearoyl-CoA (n-C18:0CoA) <=> FADH2 + Trans-Octadec-2-enoyl-CoA | cytosol | - | k141_53_147 | -
3-cis-2-trans-enoyl-CoA isomerase | Octadecenoyl-CoA (n-C18:1CoA) <=> Trans-Octadec-2-enoyl-CoA | cytosol | 5.3.3.8 | k141_72_9 | -
3-hydroxyacyl-CoA dehydratase (3-hydroxyoctadecanoyl-CoA) | (S)-3-Hydroxyoctadecanoyl-CoA <=> H2O + Trans-Octadec-2-enoyl-CoA | cytosol | 4.2.1.134, 4.2.1.17 | k141_72_9 | -
3-cis-2-trans-enoyl-CoA isomerase | Hexadecenoyl-CoA (n-C16:1CoA) <=> Trans-Hexadec-2-enoyl-CoA | cytosol | 5.3.3.8 | k141_72_9 | -
Acyl-CoA dehydrogenase (hexadecanoyl-CoA) | FAD + Palmitoyl-CoA (n-C16:0CoA) <=> FADH2 + Trans-Hexadec-2-enoyl-CoA | cytosol | 1.3.3.6, 1.3.8.7, 1.3.8.8, 1.3.8.9, 1.3.99.-, 1.3.99.3 | k141_53_147 | -
3-hydroxyacyl-CoA dehydratase (3-hydroxyhexadecanoyl-CoA) | (S)-3-Hydroxyhexadecanoyl-CoA <=> H2O + Trans-Hexadec-2-enoyl-CoA | cytosol | 4.2.1.17, 4.2.1.74 | k141_72_9 | -
3-hydroxyacyl-CoA dehydrogenase (3-oxohexanoyl-CoA) | (S)-3-Hydroxyhexanoyl-CoA + NAD+ => 3-Oxohexanoyl-CoA + H+ + NADH | cytosol | 1.1.1.211, 1.1.1.35 | k141_27_281 | -
Acetyl-CoA C-acyltransferase (butanoyl-CoA) (r) | Acetyl-CoA + Butanoyl-CoA <=> 3-Oxohexanoyl-CoA + CoA | cytosol | 2.3.1.16, 2.3.1.9 | - | -
3-hydroxyacyl-CoA dehydrogenase (3-oxooctanoyl-CoA) | (S)-3-Hydroxyoctanoyl-CoA + NAD+ => 3-Oxooctanoyl-CoA + H+ + NADH | cytosol | 1.1.1.211, 1.1.1.35 | k141_27_281 | -
3-hydroxyacyl-CoA dehydrogenase (3-oxodecanoyl-CoA) | (S)-3-Hydroxydecanoyl-CoA + NAD+ => 3-Oxodecanoyl-CoA + H+ + NADH | cytosol | 1.1.1.211, 1.1.1.35 | k141_27_281 | -
Acetyl-CoA C-acyltransferase (octanoyl-CoA) (r) | Acetyl-CoA + Octanoyl-CoA (n-C8:0CoA) <=> 3-Oxodecanoyl-CoA + CoA | cytosol | 2.3.1.16, 2.3.1.9 | - | -
3-hydroxyacyl-CoA dehydrogenase (3-oxododecanoyl-CoA) | (S)-3-Hydroxydodecanoyl-CoA + NAD+ => 3-Oxododecanoyl-CoA + H+ + NADH | cytosol | 1.1.1.211, 1.1.1.35 | k141_27_281 | -
3-hydroxyacyl-CoA dehydrogenase (3-oxotetradecanoyl-CoA) | (S)-3-Hydroxytetradecanoyl-CoA + NAD+ => 3-Oxotetradecanoyl-CoA + H+ + NADH | cytosol | 1.1.1.211, 1.1.1.35 | k141_27_281 | -
3-hydroxyacyl-CoA dehydrogenase (3-oxohexadecanoyl-CoA) | (S)-3-Hydroxyhexadecanoyl-CoA + NAD+ => 3-Oxohexadecanoyl-CoA + H+ + NADH | cytosol | 1.1.1.211, 1.1.1.35 | k141_27_281 | -
Acetyl-CoA C-acyltransferase (tetradecanoyl-CoA) (r) | Acetyl-CoA + Tetradecanoyl-CoA (n-C14:0CoA) <=> 3-Oxohexadecanoyl-CoA + CoA | cytosol | 2.3.1.155, 2.3.1.16, 2.3.1.9 | - | -
3-hydroxyacyl-CoA dehydrogenase (3-oxooctadecanoyl-CoA) | (S)-3-Hydroxyoctadecanoyl-CoA + NAD+ => 3-Oxooctadecanoyl-CoA + H+ + NADH | cytosol | 1.1.1.35 | k141_72_9 | -
Acetyl-CoA acyltransferase (hexadecanoyl-CoA), (r) | 3-Oxooctadecanoyl-CoA + CoA <=> Acetyl-CoA + Palmitoyl-CoA (n-C16:0CoA) | cytosol | - | - | -
Acetyl-CoA carboxylase | Acetyl-CoA + ATP + Bicarbonate => ADP + H+ + Malonyl CoA + Phosphate | cytosol | 6.4.1.2 | k141_27_132 or k141_53_45 or k141_53_47 or k141_66_162 or k141_66_164 or (k141_53_47 and k141_66_164) or (k141_66_162 and k141_66_164) or (k141_53_47 and k141_66_162 and k141_66_164) | -
Malonyl-CoA-ACP transacylase | Acyl carrier protein + Malonyl CoA <=> CoA + Malonyl-[acyl-carrier protein] | cytosol | 2.3.1.-, 2.3.1.0, 2.3.1.39, 2.3.1.85, 2.3.1.86 | k141_5_158 or (k141_39_98 and k141_5_158) | -
Acetyl-CoA C-acyltransferase (3-oxovaleryl-CoA) | Acetyl-CoA + Propanoyl-CoA <=> 3-Ocopentanoyl-CoA + CoA | cytosol | - | - | -
3-hydroxyacyl-CoA dehydrogenase (3-hydroxyacyl-CoA dehydrogenase (3-oxovaleryl-CoA)) | 3-Ocopentanoyl-CoA + H+ + NADH <=> 3-Hydroxypentoyl-CoA + NAD+ | cytosol | - | k141_27_281 | -
3-hydroxyacyl-CoA dehydratase (3-hydroxypentanoyl-CoA) | 3-Hydroxypentoyl-CoA <=> H2O + Pent-2-enoyl-CoA | cytosol | - | k141_72_9 | -
Acyl-CoA dehydrogenase (butanoyl-CoA) | Butanoyl-CoA + FAD => Crotonoyl-CoA + FADH2 | cytosol | 1.3.3.6, 1.3.8.1, 1.3.8.7, 1.3.99.-, 1.3.99.3 | k141_53_147 | -
Acyl-CoA dehydrogenase (butanoyl-CoA) | Crotonoyl-CoA + FADH2 => Butanoyl-CoA + FAD | cytosol | - | k141_53_145 or k141_53_146 or k141_53_147 | -
3-hydroxyacyl-CoA dehydratase (3-hydroxybutanoyl-CoA) | (S)-3-Hydroxybutanoyl-CoA <=> Crotonoyl-CoA + H2O | cytosol | 4.2.1.150, 4.2.1.17, 4.2.1.55 | k141_72_9 | -
3-hydroxyacyl-CoA dehydrogenase (acetoacetyl-CoA) | Acetoacetyl-CoA + H+ + NADH <=> (S)-3-Hydroxybutanoyl-CoA + NAD+ | cytosol | 1.1.1.35 | k141_25_86 | -
3-hydroxyacyl-CoA dehydrogenase (acetoacetyl-CoA) | (S)-3-Hydroxybutanoyl-CoA + NAD+ => Acetoacetyl-CoA + H+ + NADH | cytosol | 1.1.1.35 | k141_27_281 | -

Genes: k141_27_132, k141_53_45, k141_53_47, k141_66_162, k141_66_164, k141_53_147, k141_53_145, k141_53_146, k141_72_9, k141_25_86, k141_27_281, k141_5_158, k141_39_98

Subsystem: Membrane Lipid Metabolism